Phosphatidylinositol signaling system in Saccharomyces cerevisiae S288C
Subsystem of The Consensus Genome-Scale Metabolic Model of Yeast (cumbof/muODE), a genome-scale metabolic model of Saccharomyces cerevisiae S288C. It holds 4 reactions and 1 gene.

reaction | equation | compartment | EC | gene rule | PMID
r_0074: 4PP-IP5 pyrophosphorylation to 4,5-PP2-IP4 | 4-diphospho-1D-myo-inositol pentakisphosphate + ATP + H+ => 4,5-bis(diphospho)-1D-myo-inositol tetrakisphosphate + ADP | cytoplasm | 2.7.4.21 | KCS1 [YDR017C] | 17412958
r_0083: 5-diphosphoinositol-1,2,3,4,6-pentakisphosphate synthase | ATP + myo-inositol hexakisphosphate => 5-diphospho-1D-myo-inositol pentakisphosphate + ADP | cytoplasm | 2.7.4.21 | KCS1 [YDR017C] | 11956213
r_0093: 6PP-IP5 pyrophosphorylation to 5,6-PP2-IP4 | 6-diphospho-1D-myo-inositol pentakisphosphate + ATP + H+ => 5,6-bis(diphospho)-1D-myo-inositol tetrakisphosphate + ADP | cytoplasm | 2.7.4.21 | KCS1 [YDR017C] | 17412958
r_0358: diphosphoinositol-1,3,4,6-tetrakisphosphate synthase | ATP + 2 H+ + myo-inositol 1,3,4,5,6-pentakisphosphate + 2 phosphate => 5,6-bis(diphospho)-1D-myo-inositol tetrakisphosphate + ADP + 2 H2O | cytoplasm | 2.7.4.21 | KCS1 [YDR017C] | 11956213